AGORA2 Escherichia coli P0304816 13: Glycerophospholipid metabolism (part 1 of 2)
Organism: Escherichia coli P0304816 13
190 reactions and 28 genes.

- 14-methyl-hexa-decanoyl-ACP + CoA <=> acyl carrier protein + fa12coa,Anteiso-C17:0 CoA Anteisoheptadecanoyl-CoA in the cytosol. 14-methyl-hexa-decanoyl-ACP[acyl-carrier-protein] transferase (EC 2.3.1.180), encoded by ECP030481613_RS18235.
- 2-methylbutanoyl-CoA(4-) + acyl carrier protein <=> 2-methylbutanoyl-ACP,2-methylbutyryl-ACP + CoA in the cytosol. 2-methylbutanoyl-CoA[acyl-carrier-protein] transferase (EC 2.3.1.180), encoded by ECP030481613_RS18235.
- 12-methyl-tetra-decanoyl-ACP + CoA <=> acyl carrier protein + fa4coa,Anteiso-C15:0 CoA Anteisopentadecanoyl-CoA in the cytosol. 12-methyl-tetra-decanoyl-ACP[acyl-carrier-protein] transferase (EC 2.3.1.180), encoded by ECP030481613_RS18235.
- acyl carrier protein + isobutyryl-CoA(4-) <=> 2-methylpropionyl-ACP,isobutyryl-ACP + CoA in the cytosol. 2-methylpropionyl-CoA[acyl-carrier-protein] transferase (EC 2.3.1.180), encoded by ECP030481613_RS18235.
- 14-methyl-pentadecanoyl-ACP + CoA <=> acyl carrier protein + fa6coa,Iso-C16:0 CoA Isohexadecanoyl-CoA in the cytosol. 14-methyl-pentadecanoyl-ACP[acyl-carrier-protein] transferase (EC 2.3.1.180), encoded by ECP030481613_RS18235.
- 15-methyl-hexa-decanoyl-ACP + CoA <=> acyl carrier protein + fa11coa, Iso-C17:0 CoA Isoheptadecanoyl-CoA in the cytosol. 15-methyl-hexa-decanoyl-ACP[acyl-carrier-protein] transferase (EC 2.3.1.180), encoded by ECP030481613_RS18235.
- 13-methyl-tetra-decanoyl-ACP + CoA <=> acyl carrier protein + fa3coa,Iso-C15:0 CoA Isopentadecanoyl-CoA in the cytosol. 13-methyl-tetra-decanoyl-ACP[acyl-carrier-protein] transferase (EC 2.3.1.180), encoded by ECP030481613_RS18235.
- 12-methyl-tridecanoyl-ACP + CoA <=> acyl carrier protein + fa1coa,Iso-C14:0 CoA Isotetradecanoyl-CoA in the cytosol. 12-methyl-tridecanoyl-ACP[acyl-carrier-protein] transferase (EC 2.3.1.180), encoded by ECP030481613_RS18235.
- acyl carrier protein + Isovaleryl-CoA <=> 3-methylbutanoyl-ACP,isovaleryl-ACP + CoA in the cytosol. 3-methylbutanoyl-CoA[acyl-carrier-protein] transferase (EC 2.3.1.180), encoded by ECP030481613_RS18235.
- CoA + Palmitoyl-ACP (n-C16:0ACP) <=> acyl carrier protein + Palmitoyl-CoA (n-C16:0CoA) in the cytosol. hexadecanoyl-ACP[acyl-carrier-protein] transferase (EC 2.3.1.180), encoded by ECP030481613_RS18235.
- CoA + Octadecanoyl-ACP (n-C18:0ACP) <=> acyl carrier protein + Stearoyl-CoA (n-C18:0CoA) in the cytosol. stearyl-ACP[acyl-carrier-protein] transferase (EC 2.3.1.180), encoded by ECP030481613_RS18235.
- CoA + Myristoyl-ACP (n-C14:0ACP) <=> acyl carrier protein + Tetradecanoyl-CoA (n-C14:0CoA) in the cytosol. tetradecanoyl-ACP[acyl-carrier-protein] transferase (EC 2.3.1.180), encoded by ECP030481613_RS18235.
- 1-tetradecanoyl-sn-glycerol 3-phosphate + Tetradecanoyl-CoA (n-C14:0CoA) => CoA + 1,2-ditetradecanoyl-sn-glycerol 3-phosphate in the cytosol. myristoyl-1-acylglycerol-3-phosphate O-acyltransferase (EC 2.3.1.51), encoded by ECP030481613_RS08785.
- CTP + H+ + 1,2-ditetradecanoyl-sn-glycerol 3-phosphate => CDP-1,2-ditetradecanoylglycerol + Diphosphate in the cytosol. CDP-diacylglycerol synthetase (n-C14:0) (EC 2.7.7.41), encoded by ECP030481613_RS14980 or ECP030481613_RS23155.
- CDP-1,2-ditetradecanoylglycerol + H2O => CMP + 2 H+ + 1,2-ditetradecanoyl-sn-glycerol 3-phosphate in the cytosol. CDP-Diacylglycerol pyrophostatase (n-C14:0) (EC 3.6.1.26), encoded by ECP030481613_RS04255.
- CDP-1,2-ditetradecanoylglycerol + Glycerol 3-phosphate => CMP + H+ + Phosphatidylglycerophosphate (ditetradecanoyl, n-C14:0) in the cytosol. Phosphatidylglycerol synthase (n-C14:0) (EC 2.7.8.5), encoded by ECP030481613_RS14975 or ECP030481613_RS14270.
- H2O + Phosphatidylglycerophosphate (ditetradecanoyl, n-C14:0) => Phosphatidylglycerol (ditetradecanoyl, n-C14:0) + phosphate in the cytosol. phosphatidylglycerol phosphate phosphatase (n-C14:0) (EC 3.1.3.27), encoded by ECP030481613_RS0124055 or ECP030481613_RS17405.
- 2 Phosphatidylglycerol (ditetradecanoyl, n-C14:0) <=> cardiolipin (tetratetradecanoyl, n-C14:0) + Glycerol in the cytosol. myristoyl-cardiolipin synthase (EC 2.7.8.-), encoded by ECP030481613_RS17550 or ECP030481613_RS19965.
- 2 Phosphatidylglycerol (dihexadecanoyl, n-C16:0) <=> cardiolipin (tetrahexadecanoyl, n-C16:0) + Glycerol in the cytosol. palmitoyl-cardiolipin synthase (EC 2.7.8.-), encoded by ECP030481613_RS19965 or ECP030481613_RS17550.
- 2 Phosphatidylglycerol (dioctadecanoyl, n-C18:0) <=> cardiolipin (tetraoctadecanoyl, n-C18:0) + Glycerol in the cytosol. stearoyl-cardiolipin synthase (EC 2.7.8.-), encoded by ECP030481613_RS19965 or ECP030481613_RS17550.
- 2 Phosphatidylglycerol (12-methyl-tetradecanoyl, anteiso-C15) <=> cardiolipin (12-methyl-tetradecanoyl, anteiso-C15) + Glycerol in the cytosol. anteisopentadecanoyl-cardiolipin synthase (EC 2.7.8.-), encoded by ECP030481613_RS17550 or ECP030481613_RS19965.
- 2 Phosphatidylglycerol (14-methyl-hexadecanoyl, anteiso-C17) <=> cardiolipin (14-methyl-hexadecanoyl, anteiso-C17) + Glycerol in the cytosol. anteisoheptadecanoyl-cardiolipin synthase (EC 2.7.8.-), encoded by ECP030481613_RS17550 or ECP030481613_RS19965.
- 2 Phosphatidylglycerol (12-methyltridecanoyl, iso-C14) <=> cardiolipin (12-methyl-tridecanoyl, iso-C14) + Glycerol in the cytosol. isotetradecanoyl-cardiolipin synthase (EC 2.7.8.-), encoded by ECP030481613_RS19965 or ECP030481613_RS17550.
- 2 Phosphatidylglycerol (13-methyltetradecanoyl, iso-C15) <=> cardiolipin (13-methyl-tetradecanoyl, iso-C15) + Glycerol in the cytosol. isopentadecanoyl-cardiolipin synthase (EC 2.7.8.-), encoded by ECP030481613_RS19965 or ECP030481613_RS17550.
- 2 Phosphatidylglycerol (14-methylpentadecanoyl, iso-C16) <=> cardiolipin (14-methyl-pentadecanoyl, iso-C16) + Glycerol in the cytosol. isohexadecanoyl-cardiolipin synthase (EC 2.7.8.-), encoded by ECP030481613_RS19965 or ECP030481613_RS17550.
- 2 Phosphatidylglycerol (15-methyl-hexadecanoyl, iso-C17) <=> cardiolipin (15-methyl-hexadecanoyl, iso-C17) + Glycerol in the cytosol. isoheptadecanoyl-cardiolipin synthase (EC 2.7.8.-), encoded by ECP030481613_RS19965 or ECP030481613_RS17550.
- Glycerol + NAD+ => glycerone + H+ + NADH in the cytosol. Glycerol dehydrogenase (EC 1.1.1.6), encoded by ECP030481613_RS21235 or ECP030481613_RS04095.
- ATP + Glycerol => ADP + Glycerol 3-phosphate + H+ in the cytosol. Glycerol Kinase (EC 2.7.1.30), encoded by ECP030481613_RS04215.
- Dodecanoyl-ACP (n-C12:0ACP) + Glycerol 3-phosphate => 1-acyl-sn-glycerol 3-phosphate(2-) + acyl carrier protein in the cytosol. glycerol-3-phosphate acyltransferase (C12:0) (EC 2.3.1.15), encoded by ECP030481613_RS03660 or (ECP030481613_RS18245 and ECP030481613_RS08610).
- 1-acyl-sn-glycerol 3-phosphate(2-) + Dodecanoyl-ACP (n-C12:0ACP) => acyl carrier protein + 1,2-didodecanoyl-sn-glycerol 3-phosphate in the cytosol. 1-tetradecanoyl-sn-glycerol 3-phosphate O-acyltransferase (n-C12:0) (EC 2.3.1.51), encoded by ECP030481613_RS08785.
- CTP + H+ + 1,2-didodecanoyl-sn-glycerol 3-phosphate => CDP-1,2-didodecanoylglycerol + Diphosphate in the cytosol. CDP-diacylglycerol synthetase (n-C12:0) (EC 2.7.7.41), encoded by ECP030481613_RS23155 or ECP030481613_RS14980.
- CDP-1,2-didodecanoylglycerol + H2O => CMP + 2 H+ + 1,2-didodecanoyl-sn-glycerol 3-phosphate in the cytosol. CDP-Diacylglycerol pyrophostatase (n-C12:0) (EC 3.6.1.26), encoded by ECP030481613_RS04255.
- CDP-1,2-didodecanoylglycerol + Glycerol 3-phosphate => CMP + H+ + Phosphatidylglycerophosphate (didodecanoyl, n-C12:0) in the cytosol. Phosphatidylglycerol synthase (n-C12:0) (EC 2.7.8.5), encoded by ECP030481613_RS14975 or ECP030481613_RS14270.
- H2O + Phosphatidylglycerophosphate (didodecanoyl, n-C12:0) => Phosphatidylglycerol (didodecanoyl, n-C12:0) + phosphate in the cytosol. phosphatidylglycerol phosphate phosphatase (n-C14:0) (EC 3.1.3.27), encoded by ECP030481613_RS0124055 or ECP030481613_RS17405.
- CDP-1,2-didodecanoylglycerol + L-serine => CMP + H+ + phosphatidylserine (didodecanoyl, n-C12:0) in the cytosol. Phosphatidylserine syntase (n-C12:0) (EC 2.7.8.8), encoded by ECP030481613_RS11235.
- H+ + phosphatidylserine (didodecanoyl, n-C12:0) => CO2 + phosphatidylethanolamine (didodecanoyl, n-C12:0) in the cytosol. Phosphatidylserine decarboxylase (n-C12:0) (EC 4.1.1.65), encoded by ECP030481613_RS03130.
- 1-acyl-sn-glycerol 3-phosphate(2-) + H2O => laurate + Glycerol 3-phosphate + H+ in the cytosol. Lysophospholipase L1 (2-acylglycerophosphotidate, n-C12:0) (EC 3.1.1.5), encoded by ECP030481613_RS04700.
- Glycerol 3-phosphate + Myristoyl-ACP (n-C14:0ACP) => 1-tetradecanoyl-sn-glycerol 3-phosphate + acyl carrier protein in the cytosol. glycerol-3-phosphate acyltransferase (C14:0) (EC 2.3.1.15), encoded by ECP030481613_RS03660 or (ECP030481613_RS08610 and ECP030481613_RS18245).
- 1-tetradecanoyl-sn-glycerol 3-phosphate + Myristoyl-ACP (n-C14:0ACP) => acyl carrier protein + 1,2-ditetradecanoyl-sn-glycerol 3-phosphate in the cytosol. 1-tetradecanoyl-sn-glycerol 3-phosphate O-acyltransferase (n-C14:0) (EC 2.3.1.51), encoded by ECP030481613_RS08785.
- 1-tetradecanoyl-sn-glycerol 3-phosphate + H2O => Glycerol 3-phosphate + H+ + tetradecanoate (n-C14:0) in the cytosol. Lysophospholipase L1 (2-acylglycerophosphotidate, n-C14:0) (EC 3.1.1.5), encoded by ECP030481613_RS04700.
- Glycerol 3-phosphate + cis-tetradec-7-enoyl-[acyl-carrier protein] (n-C14:1) => 1-tetradec-7-enoyl-sn-glycerol 3-phosphate + acyl carrier protein in the cytosol. glycerol-3-phosphate acyltransferase (C14:1) (EC 2.3.1.15), encoded by ECP030481613_RS03660 or (ECP030481613_RS18245 and ECP030481613_RS08610).
- 1-tetradec-7-enoyl-sn-glycerol 3-phosphate + cis-tetradec-7-enoyl-[acyl-carrier protein] (n-C14:1) => acyl carrier protein + 1,2-ditetradec-7-enoyl-sn-glycerol 3-phosphate in the cytosol. 1-tetradec-7-enoyl-sn-glycerol 3-phosphate O-acyltransferase (n-C14:1) (EC 2.3.1.51), encoded by ECP030481613_RS08785.
- CTP + H+ + 1,2-ditetradec-7-enoyl-sn-glycerol 3-phosphate => CDP-1,2-ditetradec-7-enoylglycerol + Diphosphate in the cytosol. CDP-diacylglycerol synthetase (n-C14:1) (EC 2.7.7.41), encoded by ECP030481613_RS23155 or ECP030481613_RS14980.
- CDP-1,2-ditetradec-7-enoylglycerol + H2O => CMP + 2 H+ + 1,2-ditetradec-7-enoyl-sn-glycerol 3-phosphate in the cytosol. CDP-Diacylglycerol pyrophostatase (n-C14:1) (EC 3.6.1.26), encoded by ECP030481613_RS04255.
- CDP-1,2-ditetradec-7-enoylglycerol + Glycerol 3-phosphate => CMP + H+ + Phosphatidylglycerophosphate (ditetradec-7-enoyl, n-C14:1) in the cytosol. Phosphatidylglycerol synthase (n-C14:1) (EC 2.7.8.5), encoded by ECP030481613_RS14975 or ECP030481613_RS14270.
- H2O + Phosphatidylglycerophosphate (ditetradec-7-enoyl, n-C14:1) => Phosphatidylglycerol (ditetradec-7-enoyl, n-C14:1) + phosphate in the cytosol. phosphatidylglycerol phosphate phosphatase (n-C14:1) (EC 3.1.3.27), encoded by ECP030481613_RS0124055 or ECP030481613_RS17405.
- CDP-1,2-ditetradec-7-enoylglycerol + L-serine => CMP + H+ + phosphatidylserine (ditetradec-7-enoyl, n-C14:1) in the cytosol. Phosphatidylserine syntase (n-C14:1) (EC 2.7.8.8), encoded by ECP030481613_RS11235.
- H+ + phosphatidylserine (ditetradec-7-enoyl, n-C14:1) => CO2 + phosphatidylethanolamine (ditetradec-7-enoyl, n-C14:1) in the cytosol. Phosphatidylserine decarboxylase (n-C14:1) (EC 4.1.1.65), encoded by ECP030481613_RS03130.
- 1-tetradec-7-enoyl-sn-glycerol 3-phosphate + H2O => Glycerol 3-phosphate + H+ + tetradecenoate (n-C14:1) in the cytosol. Lysophospholipase L1 (2-acylglycerophosphotidate, n-C14:1) (EC 3.1.1.5), encoded by ECP030481613_RS04700.
- Glycerol 3-phosphate + Palmitoyl-ACP (n-C16:0ACP) => 1-hexadecanoyl-sn-glycerol 3-phosphate + acyl carrier protein in the cytosol. glycerol-3-phosphate acyltransferase (C16:0) (EC 2.3.1.15), encoded by ECP030481613_RS03660 or (ECP030481613_RS08610 and ECP030481613_RS18245).
- 1-hexadecanoyl-sn-glycerol 3-phosphate + Palmitoyl-CoA (n-C16:0CoA) => CoA + 1,2-dihexadecanoyl-sn-glycerol 3-phosphate in the cytosol. palmitoyl-1-acylglycerol-3-phosphate O-acyltransferase (EC 2.3.1.51), encoded by ECP030481613_RS08785.
- CTP + H+ + 1,2-dihexadecanoyl-sn-glycerol 3-phosphate => CDP-1,2-dihexadecanoylglycerol + Diphosphate in the cytosol. CDP-diacylglycerol synthetase (n-C16:0) (EC 2.7.7.41), encoded by ECP030481613_RS14980 or ECP030481613_RS23155.
- CDP-1,2-dihexadecanoylglycerol + H2O => CMP + 2 H+ + 1,2-dihexadecanoyl-sn-glycerol 3-phosphate in the cytosol. CDP-Diacylglycerol pyrophostatase (n-C16:0) (EC 3.6.1.26), encoded by ECP030481613_RS04255.
- CDP-1,2-dihexadecanoylglycerol + Glycerol 3-phosphate => CMP + H+ + Phosphatidylglycerophosphate (dihexadecanoyl, n-C16:0) in the cytosol. Phosphatidylglycerol synthase (n-C16:0) (EC 2.7.8.5), encoded by ECP030481613_RS14975 or ECP030481613_RS14270.
- H2O + Phosphatidylglycerophosphate (dihexadecanoyl, n-C16:0) => Phosphatidylglycerol (dihexadecanoyl, n-C16:0) + phosphate in the cytosol. phosphatidylglycerol phosphate phosphatase (n-C16:0) (EC 3.1.3.27), encoded by ECP030481613_RS0124055 or ECP030481613_RS17405.
- CDP-1,2-dihexadecanoylglycerol + L-serine => CMP + H+ + phosphatidylserine (dihexadecanoyl, n-C16:0) in the cytosol. Phosphatidylserine syntase (n-C16:0) (EC 2.7.8.8), encoded by ECP030481613_RS11235.
- H+ + phosphatidylserine (dihexadecanoyl, n-C16:0) => CO2 + phosphatidylethanolamine (dihexadecanoyl, n-C16:0) in the cytosol. Phosphatidylserine decarboxylase (n-C16:0) (EC 4.1.1.65), encoded by ECP030481613_RS03130.
- 1-hexadecanoyl-sn-glycerol 3-phosphate + Palmitoyl-ACP (n-C16:0ACP) => acyl carrier protein + 1,2-dihexadecanoyl-sn-glycerol 3-phosphate in the cytosol. 1-hexadecanoyl-sn-glycerol 3-phosphate O-acyltransferase (n-C16:0) (EC 2.3.1.51), encoded by ECP030481613_RS08785.
- 1-hexadecanoyl-sn-glycerol 3-phosphate + H2O => Glycerol 3-phosphate + H+ + Hexadecanoate (n-C16:0) in the cytosol. Lysophospholipase L1 (2-acylglycerophosphotidate, n-C16:0) (EC 3.1.1.5), encoded by ECP030481613_RS04700.
- Glycerol 3-phosphate + cis-hexadec-9-enoyl-[acyl-carrier protein] (n-C16:1) => 1-hexadec-9-enoyl-sn-glycerol 3-phosphate + acyl carrier protein in the cytosol. glycerol-3-phosphate acyltransferase (C16:1) (EC 2.3.1.15), encoded by ECP030481613_RS03660 or (ECP030481613_RS08610 and ECP030481613_RS18245).
- 1-hexadec-9-enoyl-sn-glycerol 3-phosphate + cis-hexadec-9-enoyl-[acyl-carrier protein] (n-C16:1) => acyl carrier protein + 1,2-dihexadec-9-enoyl-sn-glycerol 3-phosphate in the cytosol. 1-hexadec-7-enoyl-sn-glycerol 3-phosphate O-acyltransferase (n-C16:1) (EC 2.3.1.51), encoded by ECP030481613_RS08785.
- CTP + H+ + 1,2-dihexadec-9-enoyl-sn-glycerol 3-phosphate => CDP-1,2-dihexadec-9-enoylglycerol + Diphosphate in the cytosol. CDP-diacylglycerol synthetase (n-C16:1) (EC 2.7.7.41), encoded by ECP030481613_RS14980 or ECP030481613_RS23155.
- CDP-1,2-dihexadec-9-enoylglycerol + H2O => CMP + 2 H+ + 1,2-dihexadec-9-enoyl-sn-glycerol 3-phosphate in the cytosol. CDP-Diacylglycerol pyrophostatase (n-C16:1) (EC 3.6.1.26), encoded by ECP030481613_RS04255.
- CDP-1,2-dihexadec-9-enoylglycerol + Glycerol 3-phosphate => CMP + H+ + Phosphatidylglycerophosphate (dihexadec-9-enoyl, n-C16:1) in the cytosol. Phosphatidylglycerol synthase (n-C16:1) (EC 2.7.8.5), encoded by ECP030481613_RS14975 or ECP030481613_RS14270.
- H2O + Phosphatidylglycerophosphate (dihexadec-9-enoyl, n-C16:1) => Phosphatidylglycerol (dihexadec-9-enoyl, n-C16:1) + phosphate in the cytosol. phosphatidylglycerol phosphate phosphatase (n-C16:1) (EC 3.1.3.27), encoded by ECP030481613_RS0124055 or ECP030481613_RS17405.
- CDP-1,2-dihexadec-9-enoylglycerol + L-serine => CMP + H+ + phosphatidylserine (dihexadec-9-enoyl, n-C16:1) in the cytosol. Phosphatidylserine syntase (n-C16:1) (EC 2.7.8.8), encoded by ECP030481613_RS11235.
- H+ + phosphatidylserine (dihexadec-9-enoyl, n-C16:1) => CO2 + phosphatidylethanolamine (dihexadec-9enoyl, n-C16:1) in the cytosol. Phosphatidylserine decarboxylase (n-C16:1) (EC 4.1.1.65), encoded by ECP030481613_RS03130.
- 1-hexadec-9-enoyl-sn-glycerol 3-phosphate + H2O => Glycerol 3-phosphate + H+ + Hexadecenoate (n-C16:1) in the cytosol. Lysophospholipase L1 (2-acylglycerophosphotidate, n-C16:1) (EC 3.1.1.5), encoded by ECP030481613_RS04700.
- Glycerol 3-phosphate + Octadecanoyl-ACP (n-C18:0ACP) => 1-octadecanoyl-sn-glycerol 3-phosphate + acyl carrier protein in the cytosol. glycerol-3-phosphate acyltransferase (C18:0) (EC 2.3.1.15), encoded by ECP030481613_RS03660 or (ECP030481613_RS08610 and ECP030481613_RS18245).
- 1-octadecanoyl-sn-glycerol 3-phosphate + Stearoyl-CoA (n-C18:0CoA) => CoA + 1,2-dioctadecanoyl-sn-glycerol 3-phosphate in the cytosol. stearoyl-1-acylglycerol-3-phosphate O-acyltransferase (EC 2.3.1.51), encoded by ECP030481613_RS08785.
- CTP + H+ + 1,2-dioctadecanoyl-sn-glycerol 3-phosphate => CDP-1,2-dioctadecanoylglycerol + Diphosphate in the cytosol. CDP-diacylglycerol synthetase (n-C18:0) (EC 2.7.7.41), encoded by ECP030481613_RS14980 or ECP030481613_RS23155.
- CDP-1,2-dioctadecanoylglycerol + H2O => CMP + 2 H+ + 1,2-dioctadecanoyl-sn-glycerol 3-phosphate in the cytosol. CDP-Diacylglycerol pyrophostatase (n-C18:0) (EC 3.6.1.26), encoded by ECP030481613_RS04255.
- CDP-1,2-dioctadecanoylglycerol + Glycerol 3-phosphate => CMP + H+ + Phosphatidylglycerophosphate (dioctadecanoyl, n-C18:0) in the cytosol. Phosphatidylglycerol synthase (n-C18:0) (EC 2.7.8.5), encoded by ECP030481613_RS14975 or ECP030481613_RS14270.
- H2O + Phosphatidylglycerophosphate (dioctadecanoyl, n-C18:0) => Phosphatidylglycerol (dioctadecanoyl, n-C18:0) + phosphate in the cytosol. phosphatidylglycerol phosphate phosphatase (n-C18:0) (EC 3.1.3.27), encoded by ECP030481613_RS0124055 or ECP030481613_RS17405.
- CDP-1,2-dioctadecanoylglycerol + L-serine => CMP + H+ + phosphatidylserine (dioctadecanoyl, n-C18:0) in the cytosol. Phosphatidylserine syntase (n-C18:0) (EC 2.7.8.8), encoded by ECP030481613_RS11235.
- H+ + phosphatidylserine (dioctadecanoyl, n-C18:0) => CO2 + phosphatidylethanolamine (dioctadecanoyl, n-C18:0) in the cytosol. Phosphatidylserine decarboxylase (n-C18:0) (EC 4.1.1.65), encoded by ECP030481613_RS03130.
- 1-octadecanoyl-sn-glycerol 3-phosphate + Octadecanoyl-ACP (n-C18:0ACP) => acyl carrier protein + 1,2-dioctadecanoyl-sn-glycerol 3-phosphate in the cytosol. 1-octadecanoyl-sn-glycerol 3-phosphate O-acyltransferase (n-C18:0) (EC 2.3.1.51), encoded by ECP030481613_RS08785.
- 1-octadecanoyl-sn-glycerol 3-phosphate + H2O => Glycerol 3-phosphate + H+ + octadecanoate (n-C18:0) in the cytosol. Lysophospholipase L1 (2-acylglycerophosphotidate, n-C18:0) (EC 3.1.1.5), encoded by ECP030481613_RS04700.
- Glycerol 3-phosphate + cis-octadec-11-enoyl-[acyl-carrier protein] (n-C18:1) => 1-octadec-11-enoyl-sn-glycerol 3-phosphate + acyl carrier protein in the cytosol. glycerol-3-phosphate acyltransferase (C18:1) (EC 2.3.1.15), encoded by ECP030481613_RS03660 or (ECP030481613_RS18245 and ECP030481613_RS08610).
- 1-octadec-11-enoyl-sn-glycerol 3-phosphate + cis-octadec-11-enoyl-[acyl-carrier protein] (n-C18:1) => acyl carrier protein + 1,2-dioctadec-11-enoyl-sn-glycerol 3-phosphate in the cytosol. 1-octadec-7-enoyl-sn-glycerol 3-phosphate O-acyltransferase (n-C18:1) (EC 2.3.1.51), encoded by ECP030481613_RS08785.
- CTP + H+ + 1,2-dioctadec-11-enoyl-sn-glycerol 3-phosphate => CDP-1,2-dioctadec-11-enoylglycerol + Diphosphate in the cytosol. CDP-diacylglycerol synthetase (n-C18:1) (EC 2.7.7.41), encoded by ECP030481613_RS14980 or ECP030481613_RS23155.
- CDP-1,2-dioctadec-11-enoylglycerol + H2O => CMP + 2 H+ + 1,2-dioctadec-11-enoyl-sn-glycerol 3-phosphate in the cytosol. CDP-Diacylglycerol pyrophostatase (n-C18:1) (EC 3.6.1.26), encoded by ECP030481613_RS04255.
- CDP-1,2-dioctadec-11-enoylglycerol + Glycerol 3-phosphate => CMP + H+ + Phosphatidylglycerophosphate (dioctadec-11-enoyl, n-C18:1) in the cytosol. Phosphatidylglycerol synthase (n-C18:1) (EC 2.7.8.5), encoded by ECP030481613_RS14270 or ECP030481613_RS14975.
- H2O + Phosphatidylglycerophosphate (dioctadec-11-enoyl, n-C18:1) => Phosphatidylglycerol (dioctadec-11-enoyl, n-C18:1) + phosphate in the cytosol. phosphatidylglycerol phosphate phosphatase (n-C18:1) (EC 3.1.3.27), encoded by ECP030481613_RS0124055 or ECP030481613_RS17405.
- CDP-1,2-dioctadec-11-enoylglycerol + L-serine => CMP + H+ + phosphatidylserine (dioctadec-11-enoyl, n-C18:1) in the cytosol. Phosphatidylserine syntase (n-C18:1) (EC 2.7.8.8), encoded by ECP030481613_RS11235.
- H+ + phosphatidylserine (dioctadec-11-enoyl, n-C18:1) => CO2 + phosphatidylethanolamine (dioctadec-11-enoyl, n-C18:1) in the cytosol. Phosphatidylserine decarboxylase (n-C18:1) (EC 4.1.1.65), encoded by ECP030481613_RS03130.
- 1-octadec-11-enoyl-sn-glycerol 3-phosphate + H2O => Glycerol 3-phosphate + H+ + octadecenoate (n-C18:1) in the cytosol. Lysophospholipase L1 (2-acylglycerophosphotidate, n-C18:1) (EC 3.1.1.5), encoded by ECP030481613_RS04700.
- fa4coa,Anteiso-C15:0 CoA Anteisopentadecanoyl-CoA + Glycerol 3-phosphate + H+ => 1-anteisopentadecanoyl-sn-glycerol 3-phosphate (12-methyl-tetradecanoyl, anteiso-C15) + CoA in the cytosol. anteisopentadecanoyl-glycerol-3-phosphate O-acyltransferase (EC 2.3.1.15), encoded by ECP030481613_RS03660 or (ECP030481613_RS08610 and ECP030481613_RS18245).
- 1-anteisopentadecanoyl-sn-glycerol 3-phosphate (12-methyl-tetradecanoyl, anteiso-C15) + fa4coa,Anteiso-C15:0 CoA Anteisopentadecanoyl-CoA => CoA + H+ + 1,2-dianteisopentadecanoyl-sn-glycerol 3-phosphate (12-methyl-tetradecanoyl, anteiso-C15) in the cytosol. anteisopentadecanoyl-1-acylglycerol-3-phosphate O-acyltransferase (EC 2.3.1.51), encoded by ECP030481613_RS08785.
- CTP + H+ + 1,2-dianteisopentadecanoyl-sn-glycerol 3-phosphate (12-methyl-tetradecanoyl, anteiso-C15) => CDP-1,2-dianteisopentadecanoylglycerol (12-methyl-tetradecanoyl, anteiso-C15) + Diphosphate in the cytosol. anteisopentadecanoyl-phosphatidate cytidylyltransferase (EC 2.7.7.41), encoded by ECP030481613_RS23155 or ECP030481613_RS14980.
- CDP-1,2-dianteisopentadecanoylglycerol (12-methyl-tetradecanoyl, anteiso-C15) + Glycerol 3-phosphate => CMP + H+ + Phosphatidylglycerophosphate (12-methyl-tetradecanoyl, anteiso-C15) in the cytosol. anteisopentadecanoyl-CDPdiacylglycerolsn-glycerol-3-phosphate 3-phosphatidyltransferase (EC 2.7.8.5), encoded by ECP030481613_RS14975 or ECP030481613_RS14270.
- H2O + Phosphatidylglycerophosphate (12-methyl-tetradecanoyl, anteiso-C15) => Phosphatidylglycerol (12-methyl-tetradecanoyl, anteiso-C15) + phosphate in the cytosol. anteisopentadecanoyl-Phosphatidylglycerophosphate phosphohydrolase (EC 3.1.3.27), encoded by ECP030481613_RS0124055 or ECP030481613_RS17405.
- CDP-1,2-dianteisopentadecanoylglycerol (12-methyl-tetradecanoyl, anteiso-C15) + L-serine => CMP + H+ + Phosphatidylserine (12-methyl-tetradecanoyl, anteiso-C15) in the cytosol. anteisopentadecanoyl-CDPdiacylglycerol-serine O-phosphatidyltransferase (EC 2.7.8.8), encoded by ECP030481613_RS11235.
- H+ + Phosphatidylserine (12-methyl-tetradecanoyl, anteiso-C15) => CO2 + Phosphatidylethanolamine (12-methyl-tetradecanoyl, anteiso-C15) in the cytosol. anteisopentadecanoyl-phosphatidylserine decarboxylase (EC 4.1.1.65), encoded by ECP030481613_RS03130.
- fa12coa,Anteiso-C17:0 CoA Anteisoheptadecanoyl-CoA + Glycerol 3-phosphate => 1-anteisoheptadecanoyl-sn-glycerol 3-phosphate (14-methyl-hexadecanoyl, anteiso-C17) + CoA in the cytosol. anteisoheptadecanoyl-glycerol-3-phosphate O-acyltransferase (EC 2.3.1.15), encoded by ECP030481613_RS03660 or (ECP030481613_RS08610 and ECP030481613_RS18245).
- 1-anteisoheptadecanoyl-sn-glycerol 3-phosphate (14-methyl-hexadecanoyl, anteiso-C17) + fa12coa,Anteiso-C17:0 CoA Anteisoheptadecanoyl-CoA => CoA + 1,2-dianteisoheptadecanoyl-sn-glycerol 3-phosphate (14-methyl-hexadecanoyl, anteiso-C17) in the cytosol. anteisoheptadecanoyl-1-acylglycerol-3-phosphate O-acyltransferase (EC 2.3.1.51), encoded by ECP030481613_RS08785.
- CTP + H+ + 1,2-dianteisoheptadecanoyl-sn-glycerol 3-phosphate (14-methyl-hexadecanoyl, anteiso-C17) => CDP-1,2-dianteisoheptadecanoylglycerol (14-methyl-hexadecanoyl, anteiso-C17) + Diphosphate in the cytosol. anteisoheptadecanoyl-phosphatidate cytidylyltransferase (EC 2.7.7.41), encoded by ECP030481613_RS14980 or ECP030481613_RS23155.